Cardiolipin Biosynthesis CL(a-13:0/a-17:0/a-25:0/i-13:0)[rac] (SMP0366263)

Organism: Homo sapiens
Category: Metabolite Pathway / Metabolic

Description:
Cardiolipin (CL) is an important component of the inner mitochondrial membrane where it constitutes about 20% of the total lipid composition. It is essential for the optimal function of numerous enzymes that are involved in mitochondrial energy metabolism (Wikipedia). Cardiolipin biosynthesis occurs mainly in the mitochondria, but there also exists an alternative synthesis route for CDP-diacylglycerol that takes place in the endoplasmic reticulum. This second route may supplement this pathway. All membrane-localized enzymes are coloured dark green in the image. First, dihydroxyacetone phosphate (or glycerone phosphate) from glycolysis is used by the cytosolic enzyme glycerol-3-phosphate dehydrogenase [NAD(+)] to synthesize sn-glycerol 3-phosphate. Second, the mitochondrial outer membrane enzyme glycerol-3-phosphate acyltransferase esterifies an acyl-group to the sn-1 position of sn-glycerol 3-phosphate to form 1-acyl-sn-glycerol 3-phosphate (lysophosphatidic acid or LPA). Third, the enzyme 1-acyl-sn-glycerol-3-phosphate acyltransferase converts LPA into phosphatidic acid (PA or 1,2-diacyl-sn-glycerol 3-phosphate) by esterifying an acyl-group to the sn-2 position of the glycerol backbone. PA is then transferred to the inner mitochondrial membrane to continue cardiolipin synthesis. Fourth, magnesium-dependent phosphatidate cytidylyltransferase catalyzes the conversion of PA into CDP-diacylglycerol. Fifth, CDP-diacylglycerol--glycerol-3-phosphate 3-phosphatidyltransferase synthesizes phosphatidylglycerophosphate (PGP). Sixth, phosphatidylglycerophosphatase and protein-tyrosine phosphatase dephosphorylates PGP to form phosphatidylglycerol (PG). Last, cardiolipin synthase catalyzes the synthesis of cardiolipin by transferring a phosphatidyl group from a second CDP-diacylglycerol to PG. It requires a divalent metal cation cofactor.

Reactions among these elements:
1. Dihydroxyacetone phosphate + NADH => Glycerol 3-phosphate + NAD; catalysed by Glycerol-3-phosphate dehydrogenase [NAD(+)], cytoplasmic (GPD1)
2. Anteisotridecanoyl-CoA + Glycerol 3-phosphate => Coenzyme A + LysoPA(a-13:0/0:0); catalysed by Glycerol-3-phosphate acyltransferase (GPAM)
3. LysoPA(a-13:0/0:0) + Anteisoheptadecanoyl-CoA => PA(a-13:0/a-17:0) + Coenzyme A; catalysed by 1-Acyl-sn-glycerol-3-phosphate acyltransferase epsilon (AGPAT5)
4. Cytidine triphosphate + PA(a-13:0/a-17:0) => Pyrophosphate + CDP-DG(a-13:0/a-17:0); catalysed by Phosphatidate cytidylyltransferase 2 (CDS2)
5. CDP-DG(a-13:0/a-17:0) + Glycerol 3-phosphate => PGP(a-13:0/a-17:0) + Cytidine monophosphate; catalysed by CDP-diacylglycerol--glycerol-3-phosphate 3-phosphatidyltransferase, mitochondrial (PGS1)

Proteins:
Glycerol-3-phosphate dehydrogenase [NAD(+)], cytoplasmic (GPD1, P21695); 1-Acyl-sn-glycerol-3-phosphate acyltransferase epsilon (AGPAT5, Q9NUQ2); Phosphatidate cytidylyltransferase 2 (CDS2, O95674); CDP-diacylglycerol--glycerol-3-phosphate 3-phosphatidyltransferase, mitochondrial (PGS1, Q32NB8); Phosphatidylglycerophosphatase and protein-tyrosine phosphatase 1 (PTPMT1, Q8WUK0); Cardiolipin synthase (CRLS1, Q9UJA2); Glycerol-3-phosphate acyltransferase

Genes in the diagram:
GPAM

Metabolites:
Anteisoheptadecanoyl-CoA; Anteisotridecanoyl-CoA; CDP-DG(a-13:0/a-17:0); CDP-DG(a-25:0/i-13:0); Coenzyme A; Cytidine monophosphate; Cytidine triphosphate; Dihydroxyacetone phosphate; Glycerol 3-phosphate; Hydrogen Ion; LysoPA(a-13:0/0:0); NAD; NADH; PA(a-13:0/a-17:0); PG(16:0/16:0); PGP(a-13:0/a-17:0); Phosphate; Pyrophosphate; Water

References:
PMID 16678169, PMID 21173190, PMID 22409430, PMID 16460752, PMID 24549054, PMID 7772607, PMID 14702039, PMID 17974005